Cardiolipin Biosynthesis CL(18:2(9Z,12Z)/20:3(11Z,14Z,17Z)/20:2(11Z,14Z)/22:5(7Z,10Z,13Z,16Z,19Z)) (PW249896)

Organism: Homo sapiens
Category: Metabolic

Description
Cardiolipin (CL) is an important component of the inner mitochondrial membrane where it constitutes about 20% of the total lipid composition. It is essential for the optimal function of numerous enzymes that are involved in mitochondrial energy metabolism (Wikipedia). Cardiolipin biosynthesis occurs mainly in the mitochondria, but there also exists an alternative synthesis route for CDP-diacylglycerol that takes place in the endoplasmic reticulum. This second route may supplement this pathway. All membrane-localized enzymes are coloured dark green in the image. First, dihydroxyacetone phosphate (or glycerone phosphate) from glycolysis is used by the cytosolic enzyme glycerol-3-phosphate dehydrogenase [NAD(+)] to synthesize sn-glycerol 3-phosphate. Second, the mitochondrial outer membrane enzyme glycerol-3-phosphate acyltransferase esterifies an acyl-group to the sn-1 position of sn-glycerol 3-phosphate to form 1-acyl-sn-glycerol 3-phosphate (lysophosphatidic acid or LPA). Third, the enzyme 1-acyl-sn-glycerol-3-phosphate acyltransferase converts LPA into phosphatidic acid (PA or 1,2-diacyl-sn-glycerol 3-phosphate) by esterifying an acyl-group to the sn-2 position of the glycerol backbone. PA is then transferred to the inner mitochondrial membrane to continue cardiolipin synthesis. Fourth, magnesium-dependent phosphatidate cytidylyltransferase catalyzes the conversion of PA into CDP-diacylglycerol. Fifth, CDP-diacylglycerol--glycerol-3-phosphate 3-phosphatidyltransferase synthesizes phosphatidylglycerophosphate (PGP). Sixth, phosphatidylglycerophosphatase and protein-tyrosine phosphatase dephosphorylates PGP to form phosphatidylglycerol (PG). Last, cardiolipin synthase catalyzes the synthesis of cardiolipin by transferring a phosphatidyl group from a second CDP-diacylglycerol to PG. It requires a divalent metal cation cofactor.

Reactions among these elements
1. Dihydroxyacetone phosphate + NADH => Glycerol 3-phosphate + NAD; enzyme: Glycerol-3-phosphate dehydrogenase [NAD(+)], cytoplasmic (GPD1)
2. Linoleoyl-CoA + Glycerol 3-phosphate => Coenzyme A + LysoPA(18:2(9Z,12Z)/0:0); enzyme: Glycerol-3-phosphate acyltransferase (GPAM), glycerol-3-phosphate acyltransferase

Proteins
Glycerol-3-phosphate dehydrogenase [NAD(+)], cytoplasmic (GPD1, P21695); 1-Acyl-sn-glycerol-3-phosphate acyltransferase epsilon (AGPAT5, Q9NUQ2); Phosphatidate cytidylyltransferase 2 (CDS2, O95674); CDP-diacylglycerol--glycerol-3-phosphate 3-phosphatidyltransferase, mitochondrial (PGS1, Q32NB8); Phosphatidylglycerophosphatase and protein-tyrosine phosphatase 1 (PTPMT1, Q8WUK0); Cardiolipin synthase (CRLS1, Q9UJA2); Glycerol-3-phosphate acyltransferase

Genes in the diagram
GPAM

Metabolites
Coenzyme A; Cytidine monophosphate; Cytidine triphosphate; Dihydroxyacetone phosphate; Eicosatrienoyl-CoA; Glycerol 3-phosphate; Hydrogen Ion; Linoleoyl-CoA; LysoPA(18:2(9Z,12Z)/0:0); NAD; NADH; PG(16:0/16:0); Phosphate; Pyrophosphate; Water

References
PMID 16678169, PMID 21173190, PMID 22409430, PMID 18238778